One subsystem of SRR9205582.asm1 (Gibbons-Lab/2021_microbiome_course_data), a genome-scale metabolic model of an organism or community that the file does not name: 8 reactions and 5 genes.
The model file names no subsystems; reactions are grouped by the subsystem or pathway that their identifiers have in BiGG, VMH, KEGG or MetaCyc, so a group may be only a fragment of its pathway.

- N-Acetyl-D-mannosamine + ATP -> N-Acetyl-D-mannosamine 6-phosphate + ADP + H+ in the cytosol. N-acetyl-D-mannosamine kinase, encoded by k141_985_22.
- D-Glucose <-> Beta-D-Glucose in the cytosol. Alpha-D-Glucose 1-epimerase, no gene assigned.
- ATP + Beta-D-Glucose -> ADP + Beta D glucose 6 phosphate + H+ in the cytosol. ATP D-glucose 6-phosphotransferase, encoded by k141_1068_57.
- Alpha D-glucose <-> D-Glucose in the cytosol. Aldose 1-epimerase (EC 5.1.3.3), encoded by k141_1701_67.
- ATP + D-Glucose -> ADP + D-Glucose 6-phosphate + H+ in the cytosol. Hexokinase (D-glucose:ATP), encoded by k141_1068_57.
- ATP + D-Fructose -> ADP + D-Fructose 6-phosphate + H+ in the cytosol. Hexokinase (D-fructose:ATP), encoded by k141_1657_80.
- ATP + Deamino-NAD+ + Ammonium -> AMP + NAD+ + Diphosphate + H+ in the cytosol. NAD synthase (nh3), encoded by k141_619_30.
- ATP + D-Ribose -> ADP + Alpha-D-Ribose 5-phosphate + H+ in the cytosol. Ribokinase reversible, encoded by k141_1657_80.

Subsystem: Carbohydrate Metabolism